Path2Models BMID000000141659: Cyanoamino acid metabolism
Organism: Pseudoxanthomonas suwonensis (strain 11-1)
10 reactions and 11 genes.
The model assigns no subsystems; reactions are grouped by the KEGG pathway of their KEGG reaction, so a group may be only a fragment of its pathway. Arrows are two-way because the pipeline did not curate directions.

reaction | equation | compartment | EC | gene rule | PMID
5,10-Methylenetetrahydrofolate:glycine hydroxymethyltransferase | (6R)-5,10-methylenetetrahydrofolate + H2O + glycine ⇌ L-serine + (6S)-5,6,7,8-tetrahydrofolate | intracellular | 2.1.2.1 | Psesu_0616 or Psesu_0517 | -
(5-Glutamyl)-peptide:amino-acid 5-glutamyltransferase | H2O + gamma-Glutamyl-beta-cyanoalanine ⇌ H(+) + 3-cyano-L-alaninate + L-glutamate | intracellular | 2.3.2.2 | Psesu_0447 or Psesu_1196 | -
gamma-Glutamyl-beta-aminopropiononitrile amidohydrolase | H2O + gamma-glutamyl-beta-aminopropiononitrile ⇌ β-aminopropionitrile + L-glutamate | intracellular | 2.3.2.2 | Psesu_0447 or Psesu_1196 | -
RXN-5341.c | H2O + linamarin ⇌ beta-D-glucose + 2-hydroxy-2-methylpropanenitrile | intracellular | 3.2.1.21 | Psesu_0070 or Psesu_1579 or Psesu_2561 or Psesu_2923 | -
RXN-9674.c | beta-D-glucose + (2R)-2-hydroxy-2-methylbutanenitrile ⇌ lotaustralin + H2O | intracellular | 3.2.1.21 | Psesu_0070 or Psesu_1579 or Psesu_2561 or Psesu_2923 | -
RXN-9588.c | H2O + dhurrin ⇌ beta-D-glucose + (S)-4-hydroxymandelonitrile | intracellular | 3.2.1.-, 3.2.1.21 | Psesu_0070 or Psesu_1579 or Psesu_2561 or Psesu_2923 | -
amygdalin beta-glucosidase | H2O + (R)-amygdalin ⇌ (R)-prunasin + D-glucopyranose | intracellular | 3.2.1.117, 3.2.1.21 | Psesu_0070 or Psesu_1579 or Psesu_2561 or Psesu_2923 | -
(R)-Prunasin beta-D-glucohydrolase | H2O + (R)-prunasin ⇌ mandelonitrile + D-glucopyranose | intracellular | 3.2.1.118, 3.2.1.21 | Psesu_0070 or Psesu_1579 or Psesu_2561 or Psesu_2923 | -
L-Asparagine amidohydrolase | NH4(+) + L-aspartate(1-) ⇌ L-asparagine zwitterion + H2O | intracellular | 3.5.1.1, 3.5.1.38, 3.5.5.4 | Psesu_2365 or Psesu_0916 or Psesu_1741 | -
L-aspartate:ammonia ligase (AMP-forming) | H(+) + diphosphate(3-) + AMP + L-asparagine zwitterion ⇌ NH4(+) + ATP + L-aspartate(1-) | intracellular | 6.3.1.1, 6.3.5.4 | Psesu_0916 or Psesu_1741 or Psesu_2365 | -